Pyrimidine metabolism in an organism or community that the file does not name
Subsystem of SRR9274984.asm1 (Gibbons-Lab/2021_microbiome_course_data), a genome-scale metabolic model of an organism or community that the file does not name. It holds 6 reactions and 5 genes.
The model file names no subsystems; reactions are grouped by the subsystem or pathway that their identifiers have in BiGG, VMH, KEGG or MetaCyc, so a group may be only a fragment of its pathway.

reaction | equation | compartment | EC | gene rule | PMID
DCTPD2: DCTP deaminase | CTP + H2O + H+ → Ammonium + UTP | cytosol | 3.5.4.13 | k141_41_18 | -
RNTR4_2 | Reduced FMN + UTP → DUTP + FMN C17H19N4O9P + H2O | cytosol | - | k141_38_3 | -
DHPD: Dihydropyrimidinase | 5,6-dihydrouracil + H2O → N-Carbamoyl-beta-alanine + H+ | cytosol | 3.5.2.2 | k141_75_2 | -
BUPN: Beta-ureidopropionase | N-Carbamoyl-beta-alanine + H2O + 2 H+ → Beta-Alanine + CO2 + Ammonium | cytosol | 3.5.1.6 | k141_75_6 | -
PYK5: Pyruvate kinase(5) | H+ + IDP + Phosphoenolpyruvate → ITP + Pyruvate | cytosol | 2.7.1.40 | k141_46_51 | -
RNTR3_2 | CTP + Reduced FMN → DCTP + FMN C17H19N4O9P + H2O | cytosol | - | k141_38_3 | -